Pathway: Alanine, aspartate and glutamate metabolism - Agrococcus sp. SL85
KEGG pathway agrs00250
Organism: Agrococcus sp. SL85 (Prokaryotes > Bacteria > Actinomycetota > Agrococcus)
Genes are placed on KEGG's reference pathway by orthology. The organism may not use every step.
Only part of this genome's gene assignments is listed here.
Class: Metabolism > Amino acid metabolism

## Reactions
L-Glutamate <=> Ammonia + 2-Oxoglutarate. L-Glutamate + NADP+ + H2O <=> 2-Oxoglutarate + Ammonia + NADPH + H+ (R00248, EC 1.4.1.13). Catalysed by glutamate synthase (NADPH) large chain: gltB (OVA14_11220).
L-Glutamine + 2-Oxoglutarate => L-Glutamate. 2 L-Glutamate + NADP+ <=> L-Glutamine + 2-Oxoglutarate + NADPH + H+ (R00114, EC 1.4.1.13). Catalysed by glutamate synthase (NADPH) large chain: gltB.
L-Glutamine => Ammonia + L-Glutamate. L-Glutamine + H2O <=> L-Glutamate + Ammonia (R00256, EC 3.5.1.2, 6.3.5.5). Catalysed by carbamoyl-phosphate synthase large subunit: carB (OVA14_11115); carbamoyl-phosphate synthase small subunit: carA (OVA14_11110); phosphoribosylformylglycinamidine synthase subunit PurQ / glutaminase: purQ (OVA14_05905).
L-Glutamine => Carbamoyl phosphate. 2 ATP + L-Glutamine + HCO3- + H2O <=> 2 ADP + Orthophosphate + L-Glutamate + Carbamoyl phosphate (R00575, EC 6.3.5.5). Catalysed by carbamoyl-phosphate synthase large subunit: carB; carbamoyl-phosphate synthase small subunit: carA.
L-Glutamine => D-Glucosamine 6-phosphate. L-Glutamine + D-Fructose 6-phosphate <=> L-Glutamate + D-Glucosamine 6-phosphate (R00768, EC 2.6.1.16). Catalysed by glutamine---fructose-6-phosphate transaminase (isomerizing): glmS (OVA14_02365).
L-Glutamine => 5-Phosphoribosylamine. 5-Phosphoribosylamine + Diphosphate + L-Glutamate <=> L-Glutamine + 5-Phospho-alpha-D-ribose 1-diphosphate + H2O (R01072, EC 2.4.2.14). Catalysed by amidophosphoribosyltransferase: purF (OVA14_05975).
N6-(1,2-Dicarboxyethyl)-AMP => Fumarate. N6-(1,2-Dicarboxyethyl)-AMP <=> Fumarate + AMP (R01083, EC 4.3.2.2). Catalysed by adenylosuccinate lyase: purB (OVA14_04185).
L-Aspartate => N-(L-Arginino)succinate. ATP + L-Citrulline + L-Aspartate <=> AMP + Diphosphate + N-(L-Arginino)succinate (R01954, EC 6.3.4.5). Catalysed by argininosuccinate synthase: argG (OVA14_05815).
N-(L-Arginino)succinate => Fumarate. N-(L-Arginino)succinate <=> Fumarate + L-Arginine (R01086, EC 4.3.2.1). Catalysed by argininosuccinate lyase: argH (OVA14_00020).
